# De Novo Triacylglycerol Biosynthesis TG(18:1(11Z)/18:3(9Z,12Z,15Z)/20:4(5Z,8Z,11Z,14Z)) (SMP0074942, PW075958)

Organism: Bos taurus
Category: Metabolic

## Description
A triglyceride (TG, triacylglycerol, TAG, or triacylglyceride) is an ester derived from glycerol and three fatty acids. Triglycerides are the main constituents of body fat in humans and other animals, as well as vegetable fat. They are also present in the blood to enable the bidirectional transference of adipose fat and blood glucose from the liver, and are a major component of human skin oils (Wikipedia). De novo biosynthesis of triglycerides is also known as the phosphatidic acid pathway, and it is mainly associated with the liver and adipose tissue. All membrane-localized enzymes are coloured dark green in the image. First, dihydroxyacetone phosphate (or glycerone phosphate) from glycolysis is used by the cytosolic enzyme glycerol-3-phosphate dehydrogenase [NAD(+)] to synthesize sn-glycerol 3-phosphate. Second, the mitochondrial outer membrane enzyme glycerol-3-phosphate acyltransferase esterifies an acyl-group to the sn-1 position of sn-glycerol 3-phosphate to form 1-acyl-sn-glycerol 3-phosphate (lysophosphatidic acid or LPA). The next three steps are localized to the endoplasmic reticulum membrane. The enzyme 1-acyl-sn-glycerol-3-phosphate acyltransferase converts LPA into phosphatidic acid (1,2-diacyl-sn-glycerol 3-phosphate) by esterifying an acyl-group to the sn-2 position of the glycerol backbone. Next, magnesium-dependent phosphatidate phosphatase catalyzes the conversion of phosphatidic acid into diacylglycerol. Last, the enzyme diacylglycerol O-acyltransferase synthesizes triacylglycerol from diacylglycerol and a fatty acyl-CoA.

## Reactions and transport
1. NADH + Dihydroxyacetone phosphate + Hydrogen Ion => NAD + Glycerol 3-phosphate; catalysed by Glycerol-3-phosphate dehydrogenase [NAD(+)], cytoplasmic (GPD1)
2. Glycerol 3-phosphate + cis-Vaccenoyl-CoA => Coenzyme A + LPA(18:1(11Z)/0:0); catalysed by Dihydroxyacetone phosphate acyltransferase (GNPAT)
3. Transport: LPA(18:1(11Z)/0:0) [Mitochondrial Outer Membrane] => LPA(18:1(11Z)/0:0) [Endoplasmic Reticulum Membrane]
4. alpha-Linolenoyl-CoA + LPA(18:1(11Z)/0:0) => Coenzyme A + PA(18:1(11Z)/18:3(9Z,12Z,15Z)); catalysed by 1-acyl-sn-glycerol-3-phosphate acyltransferase alpha (AGPAT1)
5. Water + PA(18:1(11Z)/18:3(9Z,12Z,15Z)) => DG(18:1(11Z)/18:3(9Z,12Z,15Z)/0:0) + Phosphate; catalysed by Lipin 1 (LPIN1)
6. DG(18:1(11Z)/18:3(9Z,12Z,15Z)/0:0) + Arachidonyl-CoA => Coenzyme A + TG(18:1(11Z)/18:3(9Z,12Z,15Z)/20:4(5Z,8Z,11Z,14Z)); catalysed by Diacylglycerol O-acyltransferase 1 (DGAT1)

## Linked pathways
Glycolysis via Dihydroxyacetone phosphate

## Proteins
Glycerol-3-phosphate dehydrogenase [NAD(+)], cytoplasmic (GPD1, Q5EA88); Dihydroxyacetone phosphate acyltransferase (GNPAT, A4IF87); Lipin 1 (LPIN1, E1BPE8); Diacylglycerol O-acyltransferase 1 (DGAT1, Q8MK44); 1-acyl-sn-glycerol-3-phosphate acyltransferase alpha (AGPAT1, Q95JH2)

## Metabolites
Arachidonyl-CoA; Coenzyme A; DG(18:1(11Z)/18:3(9Z,12Z,15Z)/0:0); Dihydroxyacetone phosphate; Glycerol 3-phosphate; Hydrogen Ion; LPA(18:1(11Z)/0:0); NAD; NADH; PA(18:1(11Z)/18:3(9Z,12Z,15Z)); Phosphate; TG(18:1(11Z)/18:3(9Z,12Z,15Z)/20:4(5Z,8Z,11Z,14Z)); Water; alpha-Linolenoyl-CoA; cis-Vaccenoyl-CoA